AGORA2 Escherichia coli O08: Vitamin B6 metabolism
Organism: Escherichia coli O08
15 reactions and 18 genes.

1. Erythrose 4-phosphate dehydrogenase (E4PD), EC 1.2.1.72
   D-Erythrose 4-phosphate + H2O + NAD+ <=> 4-Phospho-D-erythronate + 2 H+ + NADH  (cytosol)
   Genes: 1227814.3.1396.peg

2. Erythronate 4-phosphate (4per) dehydrogenase (PERD), EC 1.1.1.290
   4-Phospho-D-erythronate + NAD+ <=> H+ + NADH + 2-Oxo-3-hydroxy-4-phosphobutanoate  (cytosol)
   Genes: 1227814.3.2299_3.peg

3. O-Phospho-4-hydroxy-L-threonine:2-oxoglutarate aminotransferase (OHPBAT), EC 2.6.1.52
   L-glutamate + 2-Oxo-3-hydroxy-4-phosphobutanoate <=> 2-Oxoglutarate + O-Phospho-4-hydroxy-L-threonine  (cytosol)
   Genes: 1227814.3.867.peg

4. 4-Hydroxy-L-threonine synthase (4HTHRS), EC 4.2.3.1
   H2O + O-Phospho-4-hydroxy-L-threonine => 4-Hydroxy-L-threonine + phosphate  (cytosol)
   Genes: WP_000781063.1 or C202_RS02515

5. NAD-dependent threonine 4-phosphate dehydrogenase (PHTHRDH), EC 1.1.1.262
   NAD+ + O-Phospho-4-hydroxy-L-threonine <=> 2-Amino-3-oxo-4-phosphonooxybutyrate + H+ + NADH  (cytosol)
   Genes: 1227814.3.46_6.peg

6. 4-hydroxythreonine-4-phosphate dehydrogenase (AMOPBHL), EC 1.1.1.262
   2-Amino-3-oxo-4-phosphonooxybutyrate + H+ => 3-Amino-2-oxopropyl phosphate + CO2  (cytosol)
   Genes: C202_RS23715

7. pyridoxine 5-phosphate synthase (PDX5PSYN), EC 2.6.99.2
   3-Amino-2-oxopropyl phosphate + 1-deoxy-D-xylulose 5-phosphate => 2 H2O + H+ + Pyridoxine 5-phosphate + phosphate  (cytosol)
   Genes: 1227814.3.2533.peg

8. Pyridoxine 5-Phosphate Oxidase (PDX5PO), EC 1.4.3.5
   O2 + Pyridoxine 5-phosphate => Hydrogen peroxide + Pyridoxal 5-phosphate  (cytosol)
   Genes: 1227814.3.1586.peg

9. Pyridoxal 5-Phosphate Phosphatase (PYDXPP), EC 3.1.3.74
   H2O + Pyridoxal 5-phosphate => phosphate + Pyridoxal  (cytosol)
   Genes: 1227814.3.719_16.peg

10. Pyridoxal Kinase (PYDXK), EC 2.7.1.35
   ATP + Pyridoxal => ADP + H+ + Pyridoxal 5-phosphate  (cytosol)
   Genes: 1227814.3.1584_11.peg or 1227814.3.2375_11.peg

11. pyridoxine 5-phosphate oxidase (anaerboic (PDX5PO2), EC 1.4.3.5
   NAD+ + Pyridoxine 5-phosphate => H+ + NADH + Pyridoxal 5-phosphate  (cytosol)

12. 4-(phosphonooxy)threonine:NAD oxidoreductase (POTOR)
   NAD+ + O-Phospho-4-hydroxy-L-threonine <=> 3-Amino-2-oxopropyl phosphate + CO2 + NADH  (cytosol)
   Genes: C202_RS23715

13. Pyridoxamine Kinase (PYDAMK), EC 2.7.1.35
   ATP + Pyridoxamine => ADP + H+ + Pyridoxamine 5-phosphate  (cytosol)
   Genes: (WP_000789751.1 or C202_RS12570 or C202_RS16345) or (WP_000241660.1 or C202_RS02520)

14. Pyridoxamine 5-Phosphate Oxidase (PYAM5POr), EC 1.4.3.5
   H2O + O2 + Pyridoxamine 5-phosphate => Hydrogen peroxide + Ammonium + Pyridoxal 5-phosphate  (cytosol)
   Genes: C202_RS16335

15. Pyridoxine Kinase (PYDXNK), EC 2.7.1.35
   ATP + Pyridoxine => ADP + H+ + Pyridoxine 5-phosphate  (cytosol)
   Genes: (C202_RS16345 or WP_000789751.1 or C202_RS12570) or (WP_000241660.1 or C202_RS02520)